One subsystem of modelKMX_Glucoseoxidase (edkerk/pcSecYeastSpecies), a genome-scale metabolic model of an organism or community that the file does not name: 21477 reactions and 269 genes (part 28 of 103).
The model file names no subsystems; reactions are grouped by the subsystem or pathway that their identifiers have in BiGG, VMH, KEGG or MetaCyc, so a group may be only a fragment of its pathway.

reaction | equation | compartment | EC | gene rule | PMID
KLMA_60221_COPII_TransM_ERGL1B_sec_Sec12p_Sar1p_Sec23p_Sec24p_Bet1p_Bos1p_complex Pre budding complex forming for soluble proteins | H2O[endoplasmic reticulum] + GTP [endoplasmic reticulum] + KLMA_60221 [endoplasmic reticulum] => H+[endoplasmic reticulum] + GDP [endoplasmic reticulum] + phosphate [endoplasmic reticulum] + KLMA_60221_COP_coated [endoplasmic reticulum] | several | - | - | -
KLMA_60221_COPII_common_ERGLA_Sec12p_Sar1p_Sec23p_Sec24p_Erv29p COPII formation | KLMA_60221_COP_coated [endoplasmic reticulum] => KLMA 60221 COP coated [cytoplasm] | several | - | - | -
KLMA_60221_COPII_common_ERGLA_Ypt1p_Uso1p_bug1p_Bet3p_Bet5p_Trs20p_Trs23p_Trs31p_Trs33p COPII fusion | H2O [cytoplasm] + GTP [cytoplasm] + KLMA 60221 COP coated [cytoplasm] => H+ [cytoplasm] + phosphate [cytoplasm] + GDP [cytoplasm] + KLMA_60221[Golgi] [Golgi] | several | - | - | -
KLMA_60256_ERNG_FLI_NG_Cwh41p_complex ER Glycan trimming I | 4 H2O[endoplasmic reticulum] + KLMA_60256_G3M9 [endoplasmic reticulum] => 4 D-glucose[endoplasmic reticulum] + KLMA_60256_G2M9 [endoplasmic reticulum] | several | - | - | -
KLMA_60256_ERNG_FLII_NG_Rot2p_complex ER Glycan trimming II | 4 H2O[endoplasmic reticulum] + KLMA_60256_G2M9 [endoplasmic reticulum] => 4 D-glucose[endoplasmic reticulum] + KLMA_60256_G1M9 [endoplasmic reticulum] | several | - | - | -
KLMA_60256_ERNG_FLIII_NG_Rot2p_complex ER Glycan trimming III | 4 H2O[endoplasmic reticulum] + KLMA_60256_G1M9 [endoplasmic reticulum] => 4 D-glucose[endoplasmic reticulum] + KLMA_60256_M9 [endoplasmic reticulum] | several | - | - | -
KLMA_60256_ERNG_FLIV_NG_Mns1p_complex ER demanosylation I | 4 H2O[endoplasmic reticulum] + KLMA_60256_M9 [endoplasmic reticulum] => 4 D-mannose [endoplasmic reticulum] + KLMA_60256_M8 [endoplasmic reticulum] | several | - | - | -
KLMA_60256_M8_COPII_TransM_ERGL1B_sec_Sec12p_Sar1p_Sec23p_Sec24p_Bet1p_Bos1p_complex Pre budding complex forming for soluble proteins | H2O[endoplasmic reticulum] + GTP [endoplasmic reticulum] + KLMA_60256_M8 [endoplasmic reticulum] => H+[endoplasmic reticulum] + GDP [endoplasmic reticulum] + phosphate [endoplasmic reticulum] + KLMA_60256_M8_COP_coated [endoplasmic reticulum] | several | - | - | -
KLMA_60256_M8_COPII_common_ERGLA_Sec12p_Sar1p_Sec23p_Sec24p_Erv29p COPII formation | KLMA_60256_M8_COP_coated [endoplasmic reticulum] => KLMA 60256 M8 COP coated [cytoplasm] | several | - | - | -
KLMA_60256_M8_COPII_common_ERGLA_Ypt1p_Uso1p_bug1p_Bet3p_Bet5p_Trs20p_Trs23p_Trs31p_Trs33p COPII fusion | H2O [cytoplasm] + GTP [cytoplasm] + KLMA 60256 M8 COP coated [cytoplasm] => H+ [cytoplasm] + phosphate [cytoplasm] + GDP [cytoplasm] + KLMA 60256 M8[Golgi] [Golgi] | several | - | - | -
KLMA 60256 M9 ERAD misfold sec Kar2p complex | 16 H2O[endoplasmic reticulum] + 16 ATP [endoplasmic reticulum] + KLMA_60256_M9 [endoplasmic reticulum] => 16 H+[endoplasmic reticulum] + 16 phosphate [endoplasmic reticulum] + 16 ADP [endoplasmic reticulum] + KLMA_60256_M9_misf [endoplasmic reticulum] | several | - | - | -
KLMA_60256_M9_ER demanosylation_s_ERAD3A_sec_Mns1p_complex | 4 H2O[endoplasmic reticulum] + KLMA_60256_M9_misf_G1 [endoplasmic reticulum] => 4 D-mannose [endoplasmic reticulum] + KLMA_60256_M9_misf_G2 [endoplasmic reticulum] | several | - | - | -
KLMA_60256_M9_ERNG_FL_NG_Htm1p_Pdi1P complex ER demanosylation | 4 H2O[endoplasmic reticulum] + KLMA_60256_M9_misf_G2 [endoplasmic reticulum] => 4 D-mannose [endoplasmic reticulum] + KLMA_60256_M9_misf_G3 [endoplasmic reticulum] | several | - | - | -
KLMA 60256 M9 cycle accumulation sec acc kar2p complex | 160 H2O[endoplasmic reticulum] + 160 ATP [endoplasmic reticulum] + KLMA_60256_M9_misf2 [endoplasmic reticulum] => 160 H+[endoplasmic reticulum] + 160 phosphate [endoplasmic reticulum] + 160 ADP [endoplasmic reticulum] + KLMA_60256_M9_misfolding_acc [endoplasmic reticulum] | several | - | - | -
KLMA_60263_ERNG_FLI_NG_Cwh41p_complex ER Glycan trimming I | 2 H2O[endoplasmic reticulum] + KLMA_60263_G3M9 [endoplasmic reticulum] => 2 D-glucose[endoplasmic reticulum] + KLMA_60263_G2M9 [endoplasmic reticulum] | several | - | - | -
KLMA_60263_ERNG_FLII_NG_Rot2p_complex ER Glycan trimming II | 2 H2O[endoplasmic reticulum] + KLMA_60263_G2M9 [endoplasmic reticulum] => 2 D-glucose[endoplasmic reticulum] + KLMA_60263_G1M9 [endoplasmic reticulum] | several | - | - | -
KLMA_60263_ERNG_FLIII_NG_Rot2p_complex ER Glycan trimming III | 2 H2O[endoplasmic reticulum] + KLMA_60263_G1M9 [endoplasmic reticulum] => 2 D-glucose[endoplasmic reticulum] + KLMA_60263_M9 [endoplasmic reticulum] | several | - | - | -
KLMA_60263_ERNG_FLIV_NG_Mns1p_complex ER demanosylation I | 2 H2O[endoplasmic reticulum] + KLMA_60263_M9 [endoplasmic reticulum] => 2 D-mannose [endoplasmic reticulum] + KLMA_60263_M8 [endoplasmic reticulum] | several | - | - | -
KLMA_60263_M8_COPII_TransM_ERGL1B_sec_Sec12p_Sar1p_Sec23p_Sec24p_Bet1p_Bos1p_complex Pre budding complex forming for soluble proteins | H2O[endoplasmic reticulum] + GTP [endoplasmic reticulum] + KLMA_60263_M8 [endoplasmic reticulum] => H+[endoplasmic reticulum] + GDP [endoplasmic reticulum] + phosphate [endoplasmic reticulum] + KLMA_60263_M8_COP_coated [endoplasmic reticulum] | several | - | - | -
KLMA_60263_M8_COPII_common_ERGLA_Sec12p_Sar1p_Sec23p_Sec24p_Erv29p COPII formation | KLMA_60263_M8_COP_coated [endoplasmic reticulum] => KLMA 60263 M8 COP coated [cytoplasm] | several | - | - | -
KLMA_60263_M8_COPII_common_ERGLA_Ypt1p_Uso1p_bug1p_Bet3p_Bet5p_Trs20p_Trs23p_Trs31p_Trs33p COPII fusion | H2O [cytoplasm] + GTP [cytoplasm] + KLMA 60263 M8 COP coated [cytoplasm] => H+ [cytoplasm] + phosphate [cytoplasm] + GDP [cytoplasm] + KLMA 60263 M8[Golgi] [Golgi] | several | - | - | -
KLMA 60263 M9 ERAD misfold sec Kar2p complex | 10 H2O[endoplasmic reticulum] + 10 ATP [endoplasmic reticulum] + KLMA_60263_M9 [endoplasmic reticulum] => 10 H+[endoplasmic reticulum] + 10 phosphate [endoplasmic reticulum] + 10 ADP [endoplasmic reticulum] + KLMA_60263_M9_misf [endoplasmic reticulum] | several | - | - | -
KLMA_60263_M9_ER demanosylation_s_ERAD3A_sec_Mns1p_complex | 2 H2O[endoplasmic reticulum] + KLMA_60263_M9_misf_G1 [endoplasmic reticulum] => 2 D-mannose [endoplasmic reticulum] + KLMA_60263_M9_misf_G2 [endoplasmic reticulum] | several | - | - | -
KLMA_60263_M9_ERNG_FL_NG_Htm1p_Pdi1P complex ER demanosylation | 2 H2O[endoplasmic reticulum] + KLMA_60263_M9_misf_G2 [endoplasmic reticulum] => 2 D-mannose [endoplasmic reticulum] + KLMA_60263_M9_misf_G3 [endoplasmic reticulum] | several | - | - | -
KLMA 60263 M9 cycle accumulation sec acc kar2p complex | 100 H2O[endoplasmic reticulum] + 100 ATP [endoplasmic reticulum] + KLMA_60263_M9_misf2 [endoplasmic reticulum] => 100 H+[endoplasmic reticulum] + 100 phosphate [endoplasmic reticulum] + 100 ADP [endoplasmic reticulum] + KLMA_60263_M9_misfolding_acc [endoplasmic reticulum] | several | - | - | -
KLMA 60275 ERAD misfold sec Kar2p complex | 11 H2O[endoplasmic reticulum] + 11 ATP [endoplasmic reticulum] + KLMA_60275 [endoplasmic reticulum] => 11 H+[endoplasmic reticulum] + 11 phosphate [endoplasmic reticulum] + 11 ADP [endoplasmic reticulum] + KLMA_60275_misf [endoplasmic reticulum] | several | - | - | -
KLMA 60275 cycle accumulation sec acc kar2p complex | 110 H2O[endoplasmic reticulum] + 110 ATP [endoplasmic reticulum] + KLMA_60275_misf2 [endoplasmic reticulum] => 110 H+[endoplasmic reticulum] + 110 phosphate [endoplasmic reticulum] + 110 ADP [endoplasmic reticulum] + KLMA_60275_misfolding_acc [endoplasmic reticulum] | several | - | - | -
KLMA_60275_COPII_TransM_ERGL1B_sec_Sec12p_Sar1p_Sec23p_Sec24p_Bet1p_Bos1p_complex Pre budding complex forming for soluble proteins | H2O[endoplasmic reticulum] + GTP [endoplasmic reticulum] + KLMA_60275 [endoplasmic reticulum] => H+[endoplasmic reticulum] + GDP [endoplasmic reticulum] + phosphate [endoplasmic reticulum] + KLMA_60275_COP_coated [endoplasmic reticulum] | several | - | - | -
KLMA_60275_COPII_common_ERGLA_Sec12p_Sar1p_Sec23p_Sec24p_Erv29p COPII formation | KLMA_60275_COP_coated [endoplasmic reticulum] => KLMA 60275 COP coated [cytoplasm] | several | - | - | -
KLMA_60275_COPII_common_ERGLA_Ypt1p_Uso1p_bug1p_Bet3p_Bet5p_Trs20p_Trs23p_Trs31p_Trs33p COPII fusion | H2O [cytoplasm] + GTP [cytoplasm] + KLMA 60275 COP coated [cytoplasm] => H+ [cytoplasm] + phosphate [cytoplasm] + GDP [cytoplasm] + KLMA_60275[Golgi] [Golgi] | several | - | - | -
KLMA_60281_GPI_removal of the unsaturated acyl chain at the sn-2 position of diacylglycerol to form lyso-GPI_Per1p | H2O[endoplasmic reticulum] + KLMA_60281_GPI_G2 [endoplasmic reticulum] => oleate [endoplasmic reticulum] + KLMA_60281_GPI_G3 [endoplasmic reticulum] | several | - | - | -
KLMA_60281_GPI_G6_M9_ER demanosylation_s_ERAD3A_sec_Mns1p_complex | H2O[endoplasmic reticulum] + KLMA_60281_GPI_G6_M9_misf_G1 [endoplasmic reticulum] => D-mannose [endoplasmic reticulum] + KLMA_60281_GPI_G6_M9_misf_G2 [endoplasmic reticulum] | several | - | - | -
KLMA_60281_GPI_G6_M9_ERNG_FL_NG_Htm1p_Pdi1P complex ER demanosylation | H2O[endoplasmic reticulum] + KLMA_60281_GPI_G6_M9_misf_G2 [endoplasmic reticulum] => D-mannose [endoplasmic reticulum] + KLMA_60281_GPI_G6_M9_misf_G3 [endoplasmic reticulum] | several | - | - | -
KLMA 60281 GPI G6 M9 GPImisfoldII | H2O[endoplasmic reticulum] + KLMA_60281_GPI_G6_M9_misf_G3 [endoplasmic reticulum] => 6-O-2-O-alpha-D-mannosyl-(1-2)-{alpha-D-mannosyl-2-O-((2-aminoethyl)phosphoryl)-(1-2)-alpha-D-mannosyl-(1-6)-2-O-((2-aminoethyl)phosphoryl)-alpha-D-mannosyl-(1-4)-alpha-D-glucosaminyl}-O-inositol-P-ceramide C (C26) [endoplasmic reticulum] + KLMA_60281_GPI_G6_M9_misf_G4 [endoplasmic reticulum] | several | - | - | -
KLMA 60281 GPI G6 M9 cycle accumulation sec acc kar2p complex | 100 H2O[endoplasmic reticulum] + 100 ATP [endoplasmic reticulum] + KLMA_60281_GPI_G6_M9_misf2 [endoplasmic reticulum] => 100 H+[endoplasmic reticulum] + 100 phosphate [endoplasmic reticulum] + 100 ADP [endoplasmic reticulum] + KLMA_60281_GPI_G6_M9_misfolding_acc [endoplasmic reticulum] | several | - | - | -
KLMA 60294 ERAD misfold sec Kar2p complex | 5 H2O[endoplasmic reticulum] + 5 ATP [endoplasmic reticulum] + KLMA_60294 [endoplasmic reticulum] => 5 H+[endoplasmic reticulum] + 5 phosphate [endoplasmic reticulum] + 5 ADP [endoplasmic reticulum] + KLMA_60294_misf [endoplasmic reticulum] | several | - | - | -
KLMA 60294 cycle accumulation sec acc kar2p complex | 50 H2O[endoplasmic reticulum] + 50 ATP [endoplasmic reticulum] + KLMA_60294_misf2 [endoplasmic reticulum] => 50 H+[endoplasmic reticulum] + 50 phosphate [endoplasmic reticulum] + 50 ADP [endoplasmic reticulum] + KLMA_60294_misfolding_acc [endoplasmic reticulum] | several | - | - | -
KLMA_60294_COPII_TransM_ERGL1B_sec_Sec12p_Sar1p_Sec23p_Sec24p_Bet1p_Bos1p_complex Pre budding complex forming for soluble proteins | H2O[endoplasmic reticulum] + GTP [endoplasmic reticulum] + KLMA_60294 [endoplasmic reticulum] => H+[endoplasmic reticulum] + GDP [endoplasmic reticulum] + phosphate [endoplasmic reticulum] + KLMA_60294_COP_coated [endoplasmic reticulum] | several | - | - | -
KLMA_60294_COPII_common_ERGLA_Sec12p_Sar1p_Sec23p_Sec24p_Erv29p COPII formation | KLMA_60294_COP_coated [endoplasmic reticulum] => KLMA 60294 COP coated [cytoplasm] | several | - | - | -
KLMA_60294_COPII_common_ERGLA_Ypt1p_Uso1p_bug1p_Bet3p_Bet5p_Trs20p_Trs23p_Trs31p_Trs33p COPII fusion | H2O [cytoplasm] + GTP [cytoplasm] + KLMA 60294 COP coated [cytoplasm] => H+ [cytoplasm] + phosphate [cytoplasm] + GDP [cytoplasm] + KLMA_60294[Golgi] [Golgi] | several | - | - | -
KLMA_60323_ERNG_FLI_NG_Cwh41p_complex ER Glycan trimming I | 3 H2O[endoplasmic reticulum] + KLMA_60323_G3M9 [endoplasmic reticulum] => 3 D-glucose[endoplasmic reticulum] + KLMA_60323_G2M9 [endoplasmic reticulum] | several | - | - | -
KLMA_60323_ERNG_FLII_NG_Rot2p_complex ER Glycan trimming II | 3 H2O[endoplasmic reticulum] + KLMA_60323_G2M9 [endoplasmic reticulum] => 3 D-glucose[endoplasmic reticulum] + KLMA_60323_G1M9 [endoplasmic reticulum] | several | - | - | -
KLMA_60323_ERNG_FLIII_NG_Rot2p_complex ER Glycan trimming III | 3 H2O[endoplasmic reticulum] + KLMA_60323_G1M9 [endoplasmic reticulum] => 3 D-glucose[endoplasmic reticulum] + KLMA_60323_M9 [endoplasmic reticulum] | several | - | - | -
KLMA_60323_ERNG_FLIV_NG_Mns1p_complex ER demanosylation I | 3 H2O[endoplasmic reticulum] + KLMA_60323_M9 [endoplasmic reticulum] => 3 D-mannose [endoplasmic reticulum] + KLMA_60323_M8 [endoplasmic reticulum] | several | - | - | -
KLMA_60323_M8_COPII_TransM_ERGL1B_sec_Sec12p_Sar1p_Sec23p_Sec24p_Bet1p_Bos1p_complex Pre budding complex forming for soluble proteins | H2O[endoplasmic reticulum] + GTP [endoplasmic reticulum] + KLMA_60323_M8 [endoplasmic reticulum] => H+[endoplasmic reticulum] + GDP [endoplasmic reticulum] + phosphate [endoplasmic reticulum] + KLMA_60323_M8_COP_coated [endoplasmic reticulum] | several | - | - | -
KLMA_60323_M8_COPII_common_ERGLA_Sec12p_Sar1p_Sec23p_Sec24p_Erv29p COPII formation | KLMA_60323_M8_COP_coated [endoplasmic reticulum] => KLMA 60323 M8 COP coated [cytoplasm] | several | - | - | -
KLMA_60323_M8_COPII_common_ERGLA_Ypt1p_Uso1p_bug1p_Bet3p_Bet5p_Trs20p_Trs23p_Trs31p_Trs33p COPII fusion | H2O [cytoplasm] + GTP [cytoplasm] + KLMA 60323 M8 COP coated [cytoplasm] => H+ [cytoplasm] + phosphate [cytoplasm] + GDP [cytoplasm] + KLMA 60323 M8[Golgi] [Golgi] | several | - | - | -
KLMA 60323 M9 ERAD misfold sec Kar2p complex | 17 H2O[endoplasmic reticulum] + 17 ATP [endoplasmic reticulum] + KLMA_60323_M9 [endoplasmic reticulum] => 17 H+[endoplasmic reticulum] + 17 phosphate [endoplasmic reticulum] + 17 ADP [endoplasmic reticulum] + KLMA_60323_M9_misf [endoplasmic reticulum] | several | - | - | -
KLMA_60323_M9_ER demanosylation_s_ERAD3A_sec_Mns1p_complex | 3 H2O[endoplasmic reticulum] + KLMA_60323_M9_misf_G1 [endoplasmic reticulum] => 3 D-mannose [endoplasmic reticulum] + KLMA_60323_M9_misf_G2 [endoplasmic reticulum] | several | - | - | -
KLMA_60323_M9_ERNG_FL_NG_Htm1p_Pdi1P complex ER demanosylation | 3 H2O[endoplasmic reticulum] + KLMA_60323_M9_misf_G2 [endoplasmic reticulum] => 3 D-mannose [endoplasmic reticulum] + KLMA_60323_M9_misf_G3 [endoplasmic reticulum] | several | - | - | -
KLMA 60323 M9 cycle accumulation sec acc kar2p complex | 170 H2O[endoplasmic reticulum] + 170 ATP [endoplasmic reticulum] + KLMA_60323_M9_misf2 [endoplasmic reticulum] => 170 H+[endoplasmic reticulum] + 170 phosphate [endoplasmic reticulum] + 170 ADP [endoplasmic reticulum] + KLMA_60323_M9_misfolding_acc [endoplasmic reticulum] | several | - | - | -
KLMA_60327_ERNG_FLI_NG_Cwh41p_complex ER Glycan trimming I | 2 H2O[endoplasmic reticulum] + KLMA_60327_G3M9 [endoplasmic reticulum] => 2 D-glucose[endoplasmic reticulum] + KLMA_60327_G2M9 [endoplasmic reticulum] | several | - | - | -
KLMA_60327_ERNG_FLII_NG_Rot2p_complex ER Glycan trimming II | 2 H2O[endoplasmic reticulum] + KLMA_60327_G2M9 [endoplasmic reticulum] => 2 D-glucose[endoplasmic reticulum] + KLMA_60327_G1M9 [endoplasmic reticulum] | several | - | - | -
KLMA_60327_ERNG_FLIII_NG_Rot2p_complex ER Glycan trimming III | 2 H2O[endoplasmic reticulum] + KLMA_60327_G1M9 [endoplasmic reticulum] => 2 D-glucose[endoplasmic reticulum] + KLMA_60327_M9 [endoplasmic reticulum] | several | - | - | -
KLMA_60327_ERNG_FLIV_NG_Mns1p_complex ER demanosylation I | 2 H2O[endoplasmic reticulum] + KLMA_60327_M9 [endoplasmic reticulum] => 2 D-mannose [endoplasmic reticulum] + KLMA_60327_M8 [endoplasmic reticulum] | several | - | - | -
KLMA_60327_M8_s_COPII_normal_ERGL1A_sec_Sec12p_Sar1p_Sec23p_Sec24p_Erv29p_Bet1p_Bos1p_complex Pre budding complex forming for soluble proteins | H2O[endoplasmic reticulum] + GTP [endoplasmic reticulum] + KLMA_60327_M8 [endoplasmic reticulum] => H+[endoplasmic reticulum] + GDP [endoplasmic reticulum] + phosphate [endoplasmic reticulum] + KLMA_60327_M8_COP_coated [endoplasmic reticulum] | several | - | - | -
KLMA_60327_M8_COPII_common_ERGLA_Sec12p_Sar1p_Sec23p_Sec24p_Erv29p COPII formation | KLMA_60327_M8_COP_coated [endoplasmic reticulum] => KLMA 60327 M8 COP coated [cytoplasm] | several | - | - | -
KLMA_60327_M8_COPII_common_ERGLA_Ypt1p_Uso1p_bug1p_Bet3p_Bet5p_Trs20p_Trs23p_Trs31p_Trs33p COPII fusion | H2O [cytoplasm] + GTP [cytoplasm] + KLMA 60327 M8 COP coated [cytoplasm] => H+ [cytoplasm] + phosphate [cytoplasm] + GDP [cytoplasm] + KLMA 60327 M8[Golgi] [Golgi] | several | - | - | -
KLMA 60327 M9 ERAD misfold sec Kar2p complex | 17 H2O[endoplasmic reticulum] + 17 ATP [endoplasmic reticulum] + KLMA_60327_M9 [endoplasmic reticulum] => 17 H+[endoplasmic reticulum] + 17 phosphate [endoplasmic reticulum] + 17 ADP [endoplasmic reticulum] + KLMA_60327_M9_misf [endoplasmic reticulum] | several | - | - | -
KLMA_40003_GPI_the luminal part of the protein is attached to a GPI anchor via a phosphoethanolaminethe luminal part of the protein is attached to a GPI anchor via a phosphoethanolamine_GPIR_complex | 6-O-2-O-((2-aminoethyl)phosphoryl)-alpha-D-mannosyl-(1-2)-{alpha-D-mannosyl-2-O-((2-aminoethyl)phosphoryl)-(1-2)-alpha-D-mannosyl-(1-6)-2-O-((2-aminoethyl)phosphoryl)-alpha-D-mannosyl-(1-4)-alpha-D-glucosaminyl}-O-acyl-1-phosphatidyl-1D-myo-inositol [endoplasmic reticulum] + KLMA_40003 [endoplasmic reticulum] => H2O[endoplasmic reticulum] + KLMA_40003_GPI_G1 [endoplasmic reticulum] | several | - | - | -
KLMA_40003_GPI_removes the acyl chain from the inositol_Bst1p | KLMA_40003_GPI_G1 [endoplasmic reticulum] => palmitate [endoplasmic reticulum membrane] + KLMA_40003_GPI_G2 [endoplasmic reticulum] | several | - | - | -
KLMA_60327_M9_ER demanosylation_s_ERAD3A_sec_Mns1p_complex | 2 H2O[endoplasmic reticulum] + KLMA_60327_M9_misf_G1 [endoplasmic reticulum] => 2 D-mannose [endoplasmic reticulum] + KLMA_60327_M9_misf_G2 [endoplasmic reticulum] | several | - | - | -
KLMA_60327_M9_ERNG_FL_NG_Htm1p_Pdi1P complex ER demanosylation | 2 H2O[endoplasmic reticulum] + KLMA_60327_M9_misf_G2 [endoplasmic reticulum] => 2 D-mannose [endoplasmic reticulum] + KLMA_60327_M9_misf_G3 [endoplasmic reticulum] | several | - | - | -
KLMA 60327 M9 cycle accumulation sec acc kar2p complex | 170 H2O[endoplasmic reticulum] + 170 ATP [endoplasmic reticulum] + KLMA_60327_M9_misf2 [endoplasmic reticulum] => 170 H+[endoplasmic reticulum] + 170 phosphate [endoplasmic reticulum] + 170 ADP [endoplasmic reticulum] + KLMA_60327_M9_misfolding_acc [endoplasmic reticulum] | several | - | - | -
KLMA 60338 ERAD misfold sec Kar2p complex | 9 H2O[endoplasmic reticulum] + 9 ATP [endoplasmic reticulum] + KLMA_60338 [endoplasmic reticulum] => 9 H+[endoplasmic reticulum] + 9 phosphate [endoplasmic reticulum] + 9 ADP [endoplasmic reticulum] + KLMA_60338_misf [endoplasmic reticulum] | several | - | - | -
KLMA 60338 cycle accumulation sec acc kar2p complex | 90 H2O[endoplasmic reticulum] + 90 ATP [endoplasmic reticulum] + KLMA_60338_misf2 [endoplasmic reticulum] => 90 H+[endoplasmic reticulum] + 90 phosphate [endoplasmic reticulum] + 90 ADP [endoplasmic reticulum] + KLMA_60338_misfolding_acc [endoplasmic reticulum] | several | - | - | -
KLMA_60338_COPII_TransM_ERGL1B_sec_Sec12p_Sar1p_Sec23p_Sec24p_Bet1p_Bos1p_complex Pre budding complex forming for soluble proteins | H2O[endoplasmic reticulum] + GTP [endoplasmic reticulum] + KLMA_60338 [endoplasmic reticulum] => H+[endoplasmic reticulum] + GDP [endoplasmic reticulum] + phosphate [endoplasmic reticulum] + KLMA_60338_COP_coated [endoplasmic reticulum] | several | - | - | -
KLMA_60338_COPII_common_ERGLA_Sec12p_Sar1p_Sec23p_Sec24p_Erv29p COPII formation | KLMA_60338_COP_coated [endoplasmic reticulum] => KLMA 60338 COP coated [cytoplasm] | several | - | - | -
KLMA_60338_COPII_common_ERGLA_Ypt1p_Uso1p_bug1p_Bet3p_Bet5p_Trs20p_Trs23p_Trs31p_Trs33p COPII fusion | H2O [cytoplasm] + GTP [cytoplasm] + KLMA 60338 COP coated [cytoplasm] => H+ [cytoplasm] + phosphate [cytoplasm] + GDP [cytoplasm] + KLMA_60338[Golgi] [Golgi] | several | - | - | -
KLMA_60361_ERNG_FLI_NG_Cwh41p_complex ER Glycan trimming I | 3 H2O[endoplasmic reticulum] + KLMA_60361_G3M9 [endoplasmic reticulum] => 3 D-glucose[endoplasmic reticulum] + KLMA_60361_G2M9 [endoplasmic reticulum] | several | - | - | -
KLMA_60361_ERNG_FLII_NG_Rot2p_complex ER Glycan trimming II | 3 H2O[endoplasmic reticulum] + KLMA_60361_G2M9 [endoplasmic reticulum] => 3 D-glucose[endoplasmic reticulum] + KLMA_60361_G1M9 [endoplasmic reticulum] | several | - | - | -
KLMA_60361_ERNG_FLIII_NG_Rot2p_complex ER Glycan trimming III | 3 H2O[endoplasmic reticulum] + KLMA_60361_G1M9 [endoplasmic reticulum] => 3 D-glucose[endoplasmic reticulum] + KLMA_60361_M9 [endoplasmic reticulum] | several | - | - | -
KLMA_60361_ERNG_FLIV_NG_Mns1p_complex ER demanosylation I | 3 H2O[endoplasmic reticulum] + KLMA_60361_M9 [endoplasmic reticulum] => 3 D-mannose [endoplasmic reticulum] + KLMA_60361_M8 [endoplasmic reticulum] | several | - | - | -
KLMA_60361_M8_COPII_TransM_ERGL1B_sec_Sec12p_Sar1p_Sec23p_Sec24p_Bet1p_Bos1p_complex Pre budding complex forming for soluble proteins | H2O[endoplasmic reticulum] + GTP [endoplasmic reticulum] + KLMA_60361_M8 [endoplasmic reticulum] => H+[endoplasmic reticulum] + GDP [endoplasmic reticulum] + phosphate [endoplasmic reticulum] + KLMA_60361_M8_COP_coated [endoplasmic reticulum] | several | - | - | -
KLMA_60361_M8_COPII_common_ERGLA_Sec12p_Sar1p_Sec23p_Sec24p_Erv29p COPII formation | KLMA_60361_M8_COP_coated [endoplasmic reticulum] => KLMA 60361 M8 COP coated [cytoplasm] | several | - | - | -
KLMA_60361_M8_COPII_common_ERGLA_Ypt1p_Uso1p_bug1p_Bet3p_Bet5p_Trs20p_Trs23p_Trs31p_Trs33p COPII fusion | H2O [cytoplasm] + GTP [cytoplasm] + KLMA 60361 M8 COP coated [cytoplasm] => H+ [cytoplasm] + phosphate [cytoplasm] + GDP [cytoplasm] + KLMA 60361 M8[Golgi] [Golgi] | several | - | - | -
KLMA 60361 M9 ERAD misfold sec Kar2p complex | 15 H2O[endoplasmic reticulum] + 15 ATP [endoplasmic reticulum] + KLMA_60361_M9 [endoplasmic reticulum] => 15 H+[endoplasmic reticulum] + 15 phosphate [endoplasmic reticulum] + 15 ADP [endoplasmic reticulum] + KLMA_60361_M9_misf [endoplasmic reticulum] | several | - | - | -
KLMA_60361_M9_ER demanosylation_s_ERAD3A_sec_Mns1p_complex | 3 H2O[endoplasmic reticulum] + KLMA_60361_M9_misf_G1 [endoplasmic reticulum] => 3 D-mannose [endoplasmic reticulum] + KLMA_60361_M9_misf_G2 [endoplasmic reticulum] | several | - | - | -
KLMA_60361_M9_ERNG_FL_NG_Htm1p_Pdi1P complex ER demanosylation | 3 H2O[endoplasmic reticulum] + KLMA_60361_M9_misf_G2 [endoplasmic reticulum] => 3 D-mannose [endoplasmic reticulum] + KLMA_60361_M9_misf_G3 [endoplasmic reticulum] | several | - | - | -
KLMA 60361 M9 cycle accumulation sec acc kar2p complex | 150 H2O[endoplasmic reticulum] + 150 ATP [endoplasmic reticulum] + KLMA_60361_M9_misf2 [endoplasmic reticulum] => 150 H+[endoplasmic reticulum] + 150 phosphate [endoplasmic reticulum] + 150 ADP [endoplasmic reticulum] + KLMA_60361_M9_misfolding_acc [endoplasmic reticulum] | several | - | - | -
KLMA 60370 ERAD misfold sec Kar2p complex | 3 H2O[endoplasmic reticulum] + 3 ATP [endoplasmic reticulum] + KLMA_60370 [endoplasmic reticulum] => 3 H+[endoplasmic reticulum] + 3 phosphate [endoplasmic reticulum] + 3 ADP [endoplasmic reticulum] + KLMA_60370_misf [endoplasmic reticulum] | several | - | - | -
KLMA 60370 cycle accumulation sec acc kar2p complex | 30 H2O[endoplasmic reticulum] + 30 ATP [endoplasmic reticulum] + KLMA_60370_misf2 [endoplasmic reticulum] => 30 H+[endoplasmic reticulum] + 30 phosphate [endoplasmic reticulum] + 30 ADP [endoplasmic reticulum] + KLMA_60370_misfolding_acc [endoplasmic reticulum] | several | - | - | -
KLMA_60370_COPII_TransM_ERGL1B_sec_Sec12p_Sar1p_Sec23p_Sec24p_Bet1p_Bos1p_complex Pre budding complex forming for soluble proteins | H2O[endoplasmic reticulum] + GTP [endoplasmic reticulum] + KLMA_60370 [endoplasmic reticulum] => H+[endoplasmic reticulum] + GDP [endoplasmic reticulum] + phosphate [endoplasmic reticulum] + KLMA_60370_COP_coated [endoplasmic reticulum] | several | - | - | -
KLMA_60370_COPII_common_ERGLA_Sec12p_Sar1p_Sec23p_Sec24p_Erv29p COPII formation | KLMA_60370_COP_coated [endoplasmic reticulum] => KLMA 60370 COP coated [cytoplasm] | several | - | - | -
KLMA_60370_COPII_common_ERGLA_Ypt1p_Uso1p_bug1p_Bet3p_Bet5p_Trs20p_Trs23p_Trs31p_Trs33p COPII fusion | H2O [cytoplasm] + GTP [cytoplasm] + KLMA 60370 COP coated [cytoplasm] => H+ [cytoplasm] + phosphate [cytoplasm] + GDP [cytoplasm] + KLMA_60370[Golgi] [Golgi] | several | - | - | -
KLMA 60414 ERAD misfold sec Kar2p complex | 13 H2O[endoplasmic reticulum] + 13 ATP [endoplasmic reticulum] + KLMA_60414 [endoplasmic reticulum] => 13 H+[endoplasmic reticulum] + 13 phosphate [endoplasmic reticulum] + 13 ADP [endoplasmic reticulum] + KLMA_60414_misf [endoplasmic reticulum] | several | - | - | -
KLMA 60414 cycle accumulation sec acc kar2p complex | 130 H2O[endoplasmic reticulum] + 130 ATP [endoplasmic reticulum] + KLMA_60414_misf2 [endoplasmic reticulum] => 130 H+[endoplasmic reticulum] + 130 phosphate [endoplasmic reticulum] + 130 ADP [endoplasmic reticulum] + KLMA_60414_misfolding_acc [endoplasmic reticulum] | several | - | - | -
KLMA_60414_COPII_TransM_ERGL1B_sec_Sec12p_Sar1p_Sec23p_Sec24p_Bet1p_Bos1p_complex Pre budding complex forming for soluble proteins | H2O[endoplasmic reticulum] + GTP [endoplasmic reticulum] + KLMA_60414 [endoplasmic reticulum] => H+[endoplasmic reticulum] + GDP [endoplasmic reticulum] + phosphate [endoplasmic reticulum] + KLMA_60414_COP_coated [endoplasmic reticulum] | several | - | - | -
KLMA_60414_COPII_common_ERGLA_Sec12p_Sar1p_Sec23p_Sec24p_Erv29p COPII formation | KLMA_60414_COP_coated [endoplasmic reticulum] => KLMA 60414 COP coated [cytoplasm] | several | - | - | -
KLMA_60414_COPII_common_ERGLA_Ypt1p_Uso1p_bug1p_Bet3p_Bet5p_Trs20p_Trs23p_Trs31p_Trs33p COPII fusion | H2O [cytoplasm] + GTP [cytoplasm] + KLMA 60414 COP coated [cytoplasm] => H+ [cytoplasm] + phosphate [cytoplasm] + GDP [cytoplasm] + KLMA_60414[Golgi] [Golgi] | several | - | - | -
KLMA_60417_ERNG_FLI_NG_Cwh41p_complex ER Glycan trimming I | H2O[endoplasmic reticulum] + KLMA_60417_G3M9 [endoplasmic reticulum] => D-glucose[endoplasmic reticulum] + KLMA_60417_G2M9 [endoplasmic reticulum] | several | - | - | -
KLMA_60417_ERNG_FLII_NG_Rot2p_complex ER Glycan trimming II | H2O[endoplasmic reticulum] + KLMA_60417_G2M9 [endoplasmic reticulum] => D-glucose[endoplasmic reticulum] + KLMA_60417_G1M9 [endoplasmic reticulum] | several | - | - | -
KLMA_60417_ERNG_FLIII_NG_Rot2p_complex ER Glycan trimming III | H2O[endoplasmic reticulum] + KLMA_60417_G1M9 [endoplasmic reticulum] => D-glucose[endoplasmic reticulum] + KLMA_60417_M9 [endoplasmic reticulum] | several | - | - | -
KLMA_60417_ERNG_FLIV_NG_Mns1p_complex ER demanosylation I | H2O[endoplasmic reticulum] + KLMA_60417_M9 [endoplasmic reticulum] => D-mannose [endoplasmic reticulum] + KLMA_60417_M8 [endoplasmic reticulum] | several | - | - | -
KLMA_60417_M8_s_COPII_normal_ERGL1A_sec_Sec12p_Sar1p_Sec23p_Sec24p_Erv29p_Bet1p_Bos1p_complex Pre budding complex forming for soluble proteins | H2O[endoplasmic reticulum] + GTP [endoplasmic reticulum] + KLMA_60417_M8 [endoplasmic reticulum] => H+[endoplasmic reticulum] + GDP [endoplasmic reticulum] + phosphate [endoplasmic reticulum] + KLMA_60417_M8_COP_coated [endoplasmic reticulum] | several | - | - | -
KLMA_60417_M8_COPII_common_ERGLA_Sec12p_Sar1p_Sec23p_Sec24p_Erv29p COPII formation | KLMA_60417_M8_COP_coated [endoplasmic reticulum] => KLMA 60417 M8 COP coated [cytoplasm] | several | - | - | -
KLMA_60417_M8_COPII_common_ERGLA_Ypt1p_Uso1p_bug1p_Bet3p_Bet5p_Trs20p_Trs23p_Trs31p_Trs33p COPII fusion | H2O [cytoplasm] + GTP [cytoplasm] + KLMA 60417 M8 COP coated [cytoplasm] => H+ [cytoplasm] + phosphate [cytoplasm] + GDP [cytoplasm] + KLMA 60417 M8[Golgi] [Golgi] | several | - | - | -
KLMA 60417 M9 ERAD misfold sec Kar2p complex | 13 H2O[endoplasmic reticulum] + 13 ATP [endoplasmic reticulum] + KLMA_60417_M9 [endoplasmic reticulum] => 13 H+[endoplasmic reticulum] + 13 phosphate [endoplasmic reticulum] + 13 ADP [endoplasmic reticulum] + KLMA_60417_M9_misf [endoplasmic reticulum] | several | - | - | -
KLMA_60417_M9_ER demanosylation_s_ERAD3A_sec_Mns1p_complex | H2O[endoplasmic reticulum] + KLMA_60417_M9_misf_G1 [endoplasmic reticulum] => D-mannose [endoplasmic reticulum] + KLMA_60417_M9_misf_G2 [endoplasmic reticulum] | several | - | - | -
KLMA_60417_M9_ERNG_FL_NG_Htm1p_Pdi1P complex ER demanosylation | H2O[endoplasmic reticulum] + KLMA_60417_M9_misf_G2 [endoplasmic reticulum] => D-mannose [endoplasmic reticulum] + KLMA_60417_M9_misf_G3 [endoplasmic reticulum] | several | - | - | -
KLMA 60417 M9 cycle accumulation sec acc kar2p complex | 130 H2O[endoplasmic reticulum] + 130 ATP [endoplasmic reticulum] + KLMA_60417_M9_misf2 [endoplasmic reticulum] => 130 H+[endoplasmic reticulum] + 130 phosphate [endoplasmic reticulum] + 130 ADP [endoplasmic reticulum] + KLMA_60417_M9_misfolding_acc [endoplasmic reticulum] | several | - | - | -
KLMA_60419_GPI_removal of the unsaturated acyl chain at the sn-2 position of diacylglycerol to form lyso-GPI_Per1p | H2O[endoplasmic reticulum] + KLMA_60419_GPI_G2 [endoplasmic reticulum] => oleate [endoplasmic reticulum] + KLMA_60419_GPI_G3 [endoplasmic reticulum] | several | - | - | -
KLMA_60419_GPI_G6_OG_M1_M9_ER demanosylation_s_ERAD3A_sec_Mns1p_complex | 9 H2O[endoplasmic reticulum] + KLMA_60419_GPI_G6_OG_M1_M9_misf_G1 [endoplasmic reticulum] => 9 D-mannose [endoplasmic reticulum] + KLMA_60419_GPI_G6_OG_M1_M9_misf_G2 [endoplasmic reticulum] | several | - | - | -
KLMA_60419_GPI_G6_OG_M1_M9_ERNG_FL_NG_Htm1p_Pdi1P complex ER demanosylation | 9 H2O[endoplasmic reticulum] + KLMA_60419_GPI_G6_OG_M1_M9_misf_G2 [endoplasmic reticulum] => 9 D-mannose [endoplasmic reticulum] + KLMA_60419_GPI_G6_OG_M1_M9_misf_G3 [endoplasmic reticulum] | several | - | - | -
KLMA 60419 GPI G6 OG M1 M9 GPImisfoldII | H2O[endoplasmic reticulum] + KLMA_60419_GPI_G6_OG_M1_M9_misf_G3 [endoplasmic reticulum] => 6-O-2-O-alpha-D-mannosyl-(1-2)-{alpha-D-mannosyl-2-O-((2-aminoethyl)phosphoryl)-(1-2)-alpha-D-mannosyl-(1-6)-2-O-((2-aminoethyl)phosphoryl)-alpha-D-mannosyl-(1-4)-alpha-D-glucosaminyl}-O-inositol-P-ceramide C (C26) [endoplasmic reticulum] + KLMA_60419_GPI_G6_OG_M1_M9_misf_G4 [endoplasmic reticulum] | several | - | - | -
KLMA 60419 GPI G6 OG M1 M9 cycle accumulation sec acc kar2p complex | 130 H2O[endoplasmic reticulum] + 130 ATP [endoplasmic reticulum] + KLMA_60419_GPI_G6_OG_M1_M9_misf2 [endoplasmic reticulum] => 130 H+[endoplasmic reticulum] + 130 phosphate [endoplasmic reticulum] + 130 ADP [endoplasmic reticulum] + KLMA_60419_GPI_G6_OG_M1_M9_misfolding_acc [endoplasmic reticulum] | several | - | - | -
KLMA_60420_DSB_PDI_BIP_NEFS_complex Formation of folding complex with Kar2ATP and disulfide bond formation | 12.325 H2O[endoplasmic reticulum] + 12.325 ATP [endoplasmic reticulum] + KLMA_60420 [endoplasmic reticulum] => 12.325 H+[endoplasmic reticulum] + 12.325 phosphate [endoplasmic reticulum] + 12.325 ADP [endoplasmic reticulum] + KLMA_60420_Kar2ATPcplx [endoplasmic reticulum] | several | - | - | -
KLMA 60420 DSB ERAD misfold sec Kar2p complex | 12 H2O[endoplasmic reticulum] + 12 ATP [endoplasmic reticulum] + KLMA_60420_DSB [endoplasmic reticulum] => 12 H+[endoplasmic reticulum] + 12 phosphate [endoplasmic reticulum] + 12 ADP [endoplasmic reticulum] + KLMA_60420_DSB_misf [endoplasmic reticulum] | several | - | - | -
KLMA_60420_DSB_s_COPII_normal_ERGL1A_sec_Sec12p_Sar1p_Sec23p_Sec24p_Erv29p_Bet1p_Bos1p_complex Pre budding complex forming for soluble proteins | H2O[endoplasmic reticulum] + GTP [endoplasmic reticulum] + KLMA_60420_DSB [endoplasmic reticulum] => H+[endoplasmic reticulum] + GDP [endoplasmic reticulum] + phosphate [endoplasmic reticulum] + KLMA_60420_DSB_COP_coated [endoplasmic reticulum] | several | - | - | -
KLMA_60420_DSB_COPII_common_ERGLA_Sec12p_Sar1p_Sec23p_Sec24p_Erv29p COPII formation | KLMA_60420_DSB_COP_coated [endoplasmic reticulum] => KLMA 60420 DSB COP coated [cytoplasm] | several | - | - | -
KLMA_60420_DSB_COPII_common_ERGLA_Ypt1p_Uso1p_bug1p_Bet3p_Bet5p_Trs20p_Trs23p_Trs31p_Trs33p COPII fusion | H2O [cytoplasm] + GTP [cytoplasm] + KLMA 60420 DSB COP coated [cytoplasm] => H+ [cytoplasm] + phosphate [cytoplasm] + GDP [cytoplasm] + KLMA 60420 DSB[Golgi] [Golgi] | several | - | - | -
KLMA_60426_ERNG_FLI_NG_Cwh41p_complex ER Glycan trimming I | 3 H2O[endoplasmic reticulum] + KLMA_60426_G3M9 [endoplasmic reticulum] => 3 D-glucose[endoplasmic reticulum] + KLMA_60426_G2M9 [endoplasmic reticulum] | several | - | - | -
KLMA_60426_ERNG_FLII_NG_Rot2p_complex ER Glycan trimming II | 3 H2O[endoplasmic reticulum] + KLMA_60426_G2M9 [endoplasmic reticulum] => 3 D-glucose[endoplasmic reticulum] + KLMA_60426_G1M9 [endoplasmic reticulum] | several | - | - | -
KLMA_60426_ERNG_FLIII_NG_Rot2p_complex ER Glycan trimming III | 3 H2O[endoplasmic reticulum] + KLMA_60426_G1M9 [endoplasmic reticulum] => 3 D-glucose[endoplasmic reticulum] + KLMA_60426_M9 [endoplasmic reticulum] | several | - | - | -
KLMA_60426_ERNG_FLIV_NG_Mns1p_complex ER demanosylation I | 3 H2O[endoplasmic reticulum] + KLMA_60426_M9 [endoplasmic reticulum] => 3 D-mannose [endoplasmic reticulum] + KLMA_60426_M8 [endoplasmic reticulum] | several | - | - | -
KLMA_60426_M8_COPII_TransM_ERGL1B_sec_Sec12p_Sar1p_Sec23p_Sec24p_Bet1p_Bos1p_complex Pre budding complex forming for soluble proteins | H2O[endoplasmic reticulum] + GTP [endoplasmic reticulum] + KLMA_60426_M8 [endoplasmic reticulum] => H+[endoplasmic reticulum] + GDP [endoplasmic reticulum] + phosphate [endoplasmic reticulum] + KLMA_60426_M8_COP_coated [endoplasmic reticulum] | several | - | - | -
KLMA_60426_M8_COPII_common_ERGLA_Sec12p_Sar1p_Sec23p_Sec24p_Erv29p COPII formation | KLMA_60426_M8_COP_coated [endoplasmic reticulum] => KLMA 60426 M8 COP coated [cytoplasm] | several | - | - | -
KLMA_60426_M8_COPII_common_ERGLA_Ypt1p_Uso1p_bug1p_Bet3p_Bet5p_Trs20p_Trs23p_Trs31p_Trs33p COPII fusion | H2O [cytoplasm] + GTP [cytoplasm] + KLMA 60426 M8 COP coated [cytoplasm] => H+ [cytoplasm] + phosphate [cytoplasm] + GDP [cytoplasm] + KLMA 60426 M8[Golgi] [Golgi] | several | - | - | -
KLMA 60426 M9 ERAD misfold sec Kar2p complex | 10 H2O[endoplasmic reticulum] + 10 ATP [endoplasmic reticulum] + KLMA_60426_M9 [endoplasmic reticulum] => 10 H+[endoplasmic reticulum] + 10 phosphate [endoplasmic reticulum] + 10 ADP [endoplasmic reticulum] + KLMA_60426_M9_misf [endoplasmic reticulum] | several | - | - | -
KLMA_60426_M9_ER demanosylation_s_ERAD3A_sec_Mns1p_complex | 3 H2O[endoplasmic reticulum] + KLMA_60426_M9_misf_G1 [endoplasmic reticulum] => 3 D-mannose [endoplasmic reticulum] + KLMA_60426_M9_misf_G2 [endoplasmic reticulum] | several | - | - | -
KLMA_60426_M9_ERNG_FL_NG_Htm1p_Pdi1P complex ER demanosylation | 3 H2O[endoplasmic reticulum] + KLMA_60426_M9_misf_G2 [endoplasmic reticulum] => 3 D-mannose [endoplasmic reticulum] + KLMA_60426_M9_misf_G3 [endoplasmic reticulum] | several | - | - | -
KLMA 60426 M9 cycle accumulation sec acc kar2p complex | 100 H2O[endoplasmic reticulum] + 100 ATP [endoplasmic reticulum] + KLMA_60426_M9_misf2 [endoplasmic reticulum] => 100 H+[endoplasmic reticulum] + 100 phosphate [endoplasmic reticulum] + 100 ADP [endoplasmic reticulum] + KLMA_60426_M9_misfolding_acc [endoplasmic reticulum] | several | - | - | -
KLMA_60455_OG_M1_ERNG_FLI_NG_Cwh41p_complex ER Glycan trimming I | 6 H2O[endoplasmic reticulum] + KLMA_60455_OG_M1_G3M9 [endoplasmic reticulum] => 6 D-glucose[endoplasmic reticulum] + KLMA_60455_OG_M1_G2M9 [endoplasmic reticulum] | several | - | - | -
KLMA_60455_OG_M1_ERNG_FLII_NG_Rot2p_complex ER Glycan trimming II | 6 H2O[endoplasmic reticulum] + KLMA_60455_OG_M1_G2M9 [endoplasmic reticulum] => 6 D-glucose[endoplasmic reticulum] + KLMA_60455_OG_M1_G1M9 [endoplasmic reticulum] | several | - | - | -
KLMA_60455_OG_M1_ERNG_FLIII_NG_Rot2p_complex ER Glycan trimming III | 6 H2O[endoplasmic reticulum] + KLMA_60455_OG_M1_G1M9 [endoplasmic reticulum] => 6 D-glucose[endoplasmic reticulum] + KLMA_60455_OG_M1_M9 [endoplasmic reticulum] | several | - | - | -
KLMA_60455_OG_M1_ERNG_FLIV_NG_Mns1p_complex ER demanosylation I | 6 H2O[endoplasmic reticulum] + KLMA_60455_OG_M1_M9 [endoplasmic reticulum] => 6 D-mannose [endoplasmic reticulum] + KLMA_60455_OG_M1_M8 [endoplasmic reticulum] | several | - | - | -
KLMA_60455_OG_M1_M8_COPII_TransM_ERGL1B_sec_Sec12p_Sar1p_Sec23p_Sec24p_Bet1p_Bos1p_complex Pre budding complex forming for soluble proteins | H2O[endoplasmic reticulum] + GTP [endoplasmic reticulum] + KLMA_60455_OG_M1_M8 [endoplasmic reticulum] => H+[endoplasmic reticulum] + GDP [endoplasmic reticulum] + phosphate [endoplasmic reticulum] + KLMA_60455_OG_M1_M8_COP_coated [endoplasmic reticulum] | several | - | - | -
KLMA_60455_OG_M1_M8_COPII_common_ERGLA_Sec12p_Sar1p_Sec23p_Sec24p_Erv29p COPII formation | KLMA_60455_OG_M1_M8_COP_coated [endoplasmic reticulum] => KLMA 60455 OG M1 M8 COP coated [cytoplasm] | several | - | - | -
KLMA_60455_OG_M1_M8_COPII_common_ERGLA_Ypt1p_Uso1p_bug1p_Bet3p_Bet5p_Trs20p_Trs23p_Trs31p_Trs33p COPII fusion | H2O [cytoplasm] + GTP [cytoplasm] + KLMA 60455 OG M1 M8 COP coated [cytoplasm] => H+ [cytoplasm] + phosphate [cytoplasm] + GDP [cytoplasm] + KLMA 60455 OG M1 M8[Golgi] [Golgi] | several | - | - | -
KLMA 60455 OG M1 M9 ERAD misfold sec Kar2p complex | 16 H2O[endoplasmic reticulum] + 16 ATP [endoplasmic reticulum] + KLMA_60455_OG_M1_M9 [endoplasmic reticulum] => 16 H+[endoplasmic reticulum] + 16 phosphate [endoplasmic reticulum] + 16 ADP [endoplasmic reticulum] + KLMA_60455_OG_M1_M9_misf [endoplasmic reticulum] | several | - | - | -

Subsystem: Transport